vancomycin resistance II in an organism or community that the file does not name
Subsystem of GCA_003315195.1 (dienerlab/2026_strain_course), a genome-scale metabolic model of an organism or community that the file does not name. It holds 5 reactions and 4 genes.

1. glutamine racemase, EC 5.1.1.10, 5.1.1.1
   L-Glutamine ⇌ D-Glutamine  (cytosol)
   Genes: QNRV01000008_1_47 or QNRV01000009_1_59 or QNRV01000010_1_5 or QNRV01000026_1_14
   KEGG R00579; MetaNetX MNXR106589

2. serine racemase, EC 5.1.1.10, 5.1.1.1
   L-Serine ⇌ D-Serine  (cytosol)
   Genes: QNRV01000008_1_47 or QNRV01000009_1_59 or QNRV01000010_1_5 or QNRV01000026_1_14
   KEGG R00589; MetaNetX MNXR104348

3. ornithine racemase, EC 5.1.1.10, 5.1.1.1
   Ornithine ⇌ D-Ornithine  (cytosol)
   Genes: QNRV01000008_1_47 or QNRV01000009_1_59 or QNRV01000010_1_5 or QNRV01000026_1_14
   KEGG R00672; MetaNetX MNXR106636

4. 2-Amino-3-mercaptopropionic acid racemase, EC 5.1.1.10, 5.1.1.1
   L-Cysteine ⇌ D-Cysteine  (cytosol)
   Genes: QNRV01000008_1_47 or QNRV01000009_1_59 or QNRV01000010_1_5 or QNRV01000026_1_14
   KEGG R00903; MetaNetX MNXR106740

5. amino-acid racemase, EC 5.1.1.10, 5.1.1.1
   L-Amino acid ⇌ D-Amino acid  (cytosol)
   Genes: QNRV01000008_1_47 or QNRV01000009_1_59 or QNRV01000010_1_5 or QNRV01000026_1_14
   KEGG R01265; MetaNetX MNXR106895

Genes: QNRV01000008_1_47, QNRV01000009_1_59, QNRV01000010_1_5, QNRV01000026_1_14